s_thermophilus_LMD_9 (BioSystemsUM/lab_models): Drug metabolism - cytochrome P450
Organism: an organism or community that the file does not name
3 reactions and 1 gene.

1. R08281_(Aldophosphamide+NADH+H+<=>Alcophosphamide+NAD+), EC 1.1.1.1
   H+ + NADH + Aldophosphamide ⇌ Alcophosphamide + NAD+  (cytoplasm)
   Genes: STER_0371

2. R08306_(2-Phenyl-1,3-propanediolmonocarbamate+NAD+<=>3-Carbamoyl-2-phenylpropionaldehyde+NADH+H+), EC 1.1.1.1
   2-Phenyl-1,3-propanediol monocarbamate + NAD+ ⇌ 3-Carbamoyl-2-phenylpropionaldehyde + H+ + NADH  (cytoplasm)
   Genes: STER_0371

3. R08310_(4-Hydroxy-5-phenyltetrahydro-1,3-oxazin-2-one+NAD+<=>5-Phenyl-1,3-oxazinane-2,4-dione+NADH+H+), EC 1.1.1.1
   NAD+ + 4-Hydroxy-5-phenyltetrahydro-1,3-oxazin-2-one ⇌ 5-Phenyl-1,3-oxazinane-2,4-dione + H+ + NADH  (cytoplasm)
   Genes: STER_0371